Pathway: Phenazine biosynthesis - Ralstonia pickettii 12D
KEGG pathway rpf00405
Organism: Ralstonia pickettii 12D (Prokaryotes > Bacteria > Betaproteobacteria > Ralstonia)
Projected from a reference pathway through KEGG orthologs, so not all of it need apply to this organism.
Class: Metabolism > Biosynthesis of other secondary metabolites

Reactions
5-Methylphenazine-1-carboxylate => Pyocyanine. 5-Methylphenazine-1-carboxylate + NADH + Oxygen <=> Pyocyanine + NAD+ + CO2 + H2O (R11346, EC 1.14.13.218). Catalysed by 5-methylphenazine-1-carboxylate 1-monooxygenase: Rpic12D_0501.
Chorismate => Anthranilate. Chorismate + L-Glutamine <=> Anthranilate + Pyruvate + L-Glutamate (R00986, EC 4.1.3.27). Catalysed by anthranilate synthase component I: Rpic12D_2758; anthranilate synthase component II: Rpic12D_2759.
Phenazine-1-carboxylate => 1-Hydroxyphenazine. Phenazine-1-carboxylate + NADH + Oxygen + H+ <=> 1-Hydroxyphenazine + NAD+ + CO2 + H2O (R11578, EC 1.14.13.218). Catalysed by 5-methylphenazine-1-carboxylate 1-monooxygenase: Rpic12D_0501.
